A KEGG organism pathway
Organism: Actinomyces sp. oral taxon 414 (Prokaryotes > Bacteria > Actinomycetota > Actinomyces)
Projected from a reference pathway through KEGG orthologs, so not all of it need apply to this organism.

[Reaction sequence 1 (genes listed for only part of it)]
1. D-Glucose 1-phosphate => UDP-glucose. UTP + D-Glucose 1-phosphate <=> Diphosphate + UDP-glucose (R00289, EC 2.7.7.9). Catalysed by UTP--glucose-1-phosphate uridylyltransferase: AM609_05960.
2. UDP-glucose => Amylose. Reaction R00292. No gene is listed for this step.
3. From the substrate of step 1: D-Glucose 1-phosphate => ADP-glucose. ATP + D-Glucose 1-phosphate <=> Diphosphate + ADP-glucose (R00948, EC 2.7.7.27). Catalysed by glucose-1-phosphate adenylyltransferase: AM609_05430.
4. ADP-glucose => Amylose. Reaction R02421. No gene is listed for this step.
5. Amylose <=> Starch (R02110, EC 2.4.1.18). Catalysed by 1,4-alpha-glucan branching enzyme: AM609_09130.

[Further reactions]
- Starch => D-Glucose 1-phosphate. Starch + Orthophosphate <=> Amylose + D-Glucose 1-phosphate (R02111, EC 2.4.1.1). Catalysed by glycogen phosphorylase: AM609_09135.
- Cellobiose => D-Glucose. Cellobiose + H2O <=> 2 D-Glucose (R00306, EC 3.2.1.21). Catalysed by beta-glucosidase: AM609_12760.
- Cellobiose => 6-Phospho-beta-D-glucosyl-(1,4)-D-glucose. Protein N(pi)-phospho-L-histidine + Cellobiose <=> Protein histidine + 6-Phospho-beta-D-glucosyl-(1,4)-D-glucose (R11172, EC 2.7.1.205). Catalysed by cellobiose PTS system EIIB component: AM609_13035.
- 6-Phospho-beta-D-glucosyl-(1,4)-D-glucose => D-Glucose 6-phosphate + D-Glucose. 6-Phospho-beta-D-glucosyl-(1,4)-D-glucose + H2O <=> D-Glucose + D-Glucose 6-phosphate (R00839, EC 3.2.1.86). Catalysed by 6-phospho-beta-glucosidase: AM609_06010, AM609_10700, AM609_13045.
- Cellodextrin => Cellobiose + D-Glucose. Cellodextrin + (n-2) H2O <=> (n-2) D-Glucose + Cellobiose (R02887, EC 3.2.1.21). Catalysed by beta-glucosidase: AM609_12760.
- Maltose => D-Glucose. Maltose + H2O <=> 2 D-Glucose (R00028, EC 3.2.1.20). Catalysed by alpha-glucosidase: AM609_07580, AM609_07600, AM609_13575.
- Sucrose => D-Glucose + D-Fructose. Sucrose + H2O <=> D-Fructose + D-Glucose (R00801, EC 3.2.1.20, 3.2.1.26). Catalysed by alpha-glucosidase: AM609_07580, AM609_07600, AM609_13575; beta-fructofuranosidase: AM609_06580, AM609_07765.
- Sucrose => Sucrose 6-phosphate. Sucrose + Protein N(pi)-phospho-L-histidine <=> Sucrose 6-phosphate + Protein histidine (R00811, EC 2.7.1.211). Catalysed by sucrose PTS system EIIBCA or EIIBC component: AM609_06585, AM609_13455.
- Sucrose 6-phosphate => D-Fructose + D-Glucose 6-phosphate. Sucrose 6-phosphate + H2O <=> D-Fructose + D-Glucose 6-phosphate (R03921, EC 3.2.1.26). Catalysed by beta-fructofuranosidase: AM609_06580, AM609_07765.
- Sucrose => D-Fructose + Amylose. Sucrose + Amylose <=> D-Fructose + Amylose (R01823, EC 2.4.1.4). Catalysed by amylosucrase: AM609_14590.
- beta-D-Glucoside => D-Glucose. beta-D-Glucoside + H2O <=> D-Glucose + ROH (R03527, EC 3.2.1.21). Catalysed by beta-glucosidase: AM609_12760.

[Other genes on the map]
- AM609_02535: cytochrome

This pathway is Starch and sucrose metabolism - Actinomyces sp. oral taxon 414.
KEGG pathway acq00500
Class: Metabolism > Carbohydrate metabolism
